Path2Models BMID000000141592: Cyanoamino acid metabolism
Organism: Ramlibacter tataouinensis (strain ATCC BAA-407 / DSM 14655 / LMG 21543 / TTB310)
12 reactions and 15 genes.
The model assigns no subsystems; reactions are grouped by the KEGG pathway of their KEGG reaction, so a group may be only a fragment of its pathway. Arrows are two-way because the pipeline did not curate directions.

1. 5,10-Methylenetetrahydrofolate:glycine hydroxymethyltransferase (MNXR2619_i), EC 2.1.2.1
   (6R)-5,10-methylenetetrahydrofolate + H2O + glycine <-> L-serine + (6S)-5,6,7,8-tetrahydrofolate  (intracellular)
   Genes: Rta_15320 or Rta_14680 or MetaCyc_GHCU_1577_MONOMER

2. alpha-Aminopropiononitrile aminohydrolase (MNXR35865_i), EC 3.5.5.1
   H(+) + 2 H2O + alpha-aminopropionitrile <-> NH4(+) + alanine  (intracellular)
   Genes: Rta_37060

3. L-Asparagine amidohydrolase (MNXR842_i), EC 3.5.1.1, 3.5.1.38, 3.5.5.4
   NH4(+) + L-aspartate(1-) <-> L-asparagine zwitterion + H2O  (intracellular)
   Genes: Rta_01470 or Rta_21980 or Rta_34230 or MetaCyc_GHCU_151_MONOMER or MetaCyc_GHCU_2259_MONOMER

4. L-aspartate:ammonia ligase (AMP-forming) (MNXR844_i), EC 6.3.1.1, 6.3.5.4
   H(+) + diphosphate(3-) + AMP + L-asparagine zwitterion <-> NH4(+) + ATP + L-aspartate(1-)  (intracellular)
   Genes: Rta_01470 or Rta_21980 or Rta_34230 or MetaCyc_GHCU_3515_MONOMER

5. gamma-Amino-gamma-cyanobutanoate aminohydrolase (MNXR59296_i), EC 3.5.5.1
   2 H2O + gamma-Amino-gamma-cyanobutanoate <-> NH4(+) + glutamate(1-)  (intracellular)
   Genes: Rta_37060

6. (5-Glutamyl)-peptide:amino-acid 5-glutamyltransferase (MNXR41383_i), EC 2.3.2.2
   H2O + gamma-Glutamyl-beta-cyanoalanine <-> H(+) + 3-cyano-L-alaninate + L-glutamate  (intracellular)
   Genes: Rta_04610 or Rta_16680 or Rta_20280 or Rta_24680

7. gamma-Glutamyl-beta-aminopropiononitrile amidohydrolase (MNXR59575_i), EC 2.3.2.2
   H2O + gamma-glutamyl-beta-aminopropiononitrile <-> β-aminopropionitrile + L-glutamate  (intracellular)
   Genes: Rta_04610 or Rta_16680 or Rta_20280 or Rta_24680

8. RXN-5341.c (MNXR22682_i), EC 3.2.1.21
   H2O + linamarin <-> beta-D-glucose + 2-hydroxy-2-methylpropanenitrile  (intracellular)
   Genes: Rta_06220

9. RXN-9674.c (MNXR23958_i), EC 3.2.1.21
   beta-D-glucose + (2R)-2-hydroxy-2-methylbutanenitrile <-> lotaustralin + H2O  (intracellular)
   Genes: Rta_06220

10. RXN-9588.c (MNXR12066_i), EC 3.2.1.-, 3.2.1.21
   H2O + dhurrin <-> beta-D-glucose + (S)-4-hydroxymandelonitrile  (intracellular)
   Genes: Rta_06220

11. amygdalin beta-glucosidase (MNXR8496_i), EC 3.2.1.117, 3.2.1.21
   H2O + (R)-amygdalin <-> (R)-prunasin + D-glucopyranose  (intracellular)
   Genes: Rta_06220

12. (R)-Prunasin beta-D-glucohydrolase (MNXR8497_i), EC 3.2.1.118, 3.2.1.21
   H2O + (R)-prunasin <-> mandelonitrile + D-glucopyranose  (intracellular)
   Genes: Rta_06220